Cardiolipin Biosynthesis CL(13:0/i-21:0/i-22:0/i-24:0) (SMP0198738)

Organism: Homo sapiens
Category: Metabolite Pathway / Metabolic

Summary
Cardiolipin (CL) is an important component of the inner mitochondrial membrane where it constitutes about 20% of the total lipid composition. It is essential for the optimal function of numerous enzymes that are involved in mitochondrial energy metabolism (Wikipedia). Cardiolipin biosynthesis occurs mainly in the mitochondria, but there also exists an alternative synthesis route for CDP-diacylglycerol that takes place in the endoplasmic reticulum. This second route may supplement this pathway. All membrane-localized enzymes are coloured dark green in the image. First, dihydroxyacetone phosphate (or glycerone phosphate) from glycolysis is used by the cytosolic enzyme glycerol-3-phosphate dehydrogenase [NAD(+)] to synthesize sn-glycerol 3-phosphate. Second, the mitochondrial outer membrane enzyme glycerol-3-phosphate acyltransferase esterifies an acyl-group to the sn-1 position of sn-glycerol 3-phosphate to form 1-acyl-sn-glycerol 3-phosphate (lysophosphatidic acid or LPA). Third, the enzyme 1-acyl-sn-glycerol-3-phosphate acyltransferase converts LPA into phosphatidic acid (PA or 1,2-diacyl-sn-glycerol 3-phosphate) by esterifying an acyl-group to the sn-2 position of the glycerol backbone. PA is then transferred to the inner mitochondrial membrane to continue cardiolipin synthesis. Fourth, magnesium-dependent phosphatidate cytidylyltransferase catalyzes the conversion of PA into CDP-diacylglycerol. Fifth, CDP-diacylglycerol--glycerol-3-phosphate 3-phosphatidyltransferase synthesizes phosphatidylglycerophosphate (PGP). Sixth, phosphatidylglycerophosphatase and protein-tyrosine phosphatase dephosphorylates PGP to form phosphatidylglycerol (PG). Last, cardiolipin synthase catalyzes the synthesis of cardiolipin by transferring a phosphatidyl group from a second CDP-diacylglycerol to PG. It requires a divalent metal cation cofactor.

Reactions among these elements
1. Dihydroxyacetone phosphate + NADH => Glycerol 3-phosphate + NAD; catalyst: Glycerol-3-phosphate dehydrogenase [NAD(+)], cytoplasmic (GPD1)

Proteins
Glycerol-3-phosphate dehydrogenase [NAD(+)], cytoplasmic (GPD1, P21695); 1-Acyl-sn-glycerol-3-phosphate acyltransferase epsilon (AGPAT5, Q9NUQ2); Phosphatidate cytidylyltransferase 2 (CDS2, O95674); CDP-diacylglycerol--glycerol-3-phosphate 3-phosphatidyltransferase, mitochondrial (PGS1, Q32NB8); Phosphatidylglycerophosphatase and protein-tyrosine phosphatase 1 (PTPMT1, Q8WUK0); Cardiolipin synthase (CRLS1, Q9UJA2); Glycerol-3-phosphate acyltransferase

Genes in the diagram
GPAM

Metabolites
CDP-DG(i-22:0/i-24:0); Coenzyme A; Cytidine monophosphate; Cytidine triphosphate; Dihydroxyacetone phosphate; Glycerol 3-phosphate; Hydrogen Ion; Isoheneicosanoyl-CoA; NAD; NADH; PG(16:0/16:0); Phosphate; Pyrophosphate; Tridecanoyl-CoA; Water

References
PMID 16678169, PMID 21173190, PMID 22409430, PMID 16460752, PMID 24549054, PMID 7772607, PMID 14702039, PMID 17974005